Pathway: Metabolic pathways - Companilactobacillus futsaii (part 2 of 4)
KEGG pathway lft01100
Organism: Companilactobacillus futsaii (Prokaryotes > Bacteria > Bacilli > Companilactobacillus)
Derived from the reference map by orthology, which does not show that the pathway is active here.

[Lysine biosynthesis, succinyl-DAP pathway, aspartate => lysine (module M00016, partly present)]
(4) (2S,4S)-4-Hydroxy-2,3,4,5-tetrahydrodipicolinate <=> 2,3,4,5-Tetrahydrodipicolinate. Reaction R04198 (FG051_04020), as in step 4 of module M00525. Alternatively: Reaction R04199 (FG051_04020), as in step 4 of module M00525.
(5) 2,3,4,5-Tetrahydrodipicolinate <=> N-Succinyl-2-L-amino-6-oxoheptanedioate. Reaction R04365. No gene is listed for this step.
(6) N-Succinyl-2-L-amino-6-oxoheptanedioate <=> N-Succinyl-LL-2,6-diaminoheptanedioate. N-Succinyl-LL-2,6-diaminoheptanedioate + 2-Oxoglutarate <=> N-Succinyl-2-L-amino-6-oxoheptanedioate + L-Glutamate (R04475, EC 2.6.1.17). Catalysed by acetylornithine/N-succinyldiaminopimelate aminotransferase: FG051_11670.
(7) N-Succinyl-LL-2,6-diaminoheptanedioate <=> LL-2,6-Diaminoheptanedioate. N-Succinyl-LL-2,6-diaminoheptanedioate + H2O <=> Succinate + LL-2,6-Diaminoheptanedioate (R02734, EC 3.5.1.18). Catalysed by succinyl-diaminopimelate desuccinylase: FG051_05995, FG051_07225.
(8) LL-2,6-Diaminoheptanedioate <=> meso-2,6-Diaminoheptanedioate. Reaction R02735 (FG051_03990), as in step 8 of module M00525.
(9) meso-2,6-Diaminoheptanedioate <=> L-Lysine. Reaction R00451 (lysA), as in step 9 of module M00525.

[Reductive pentose phosphate cycle (Calvin cycle) (module M00165, partly present)]
(1) CO2 + D-Ribulose 1,5-bisphosphate <=> 3-Phospho-D-glycerate. Reaction R00024. No gene is listed for this step.
(2) 3-Phospho-D-glycerate <=> 3-Phospho-D-glyceroyl phosphate. Reaction R01512 (FG051_03860), as in step 7 of module M00001.
(3) 3-Phospho-D-glyceroyl phosphate <=> D-Glyceraldehyde 3-phosphate. Reaction R01061 (gap), as in step 6 of module M00001.
(4) D-Glyceraldehyde 3-phosphate <=> Glycerone phosphate. Reaction R01015 (FG051_03865), as in step 5 of module M00001.
(5) D-Glyceraldehyde 3-phosphate + Glycerone phosphate <=> D-Fructose 1,6-bisphosphate. Reaction R01068 (fba), as in step 4 of module M00001.
(6) D-Fructose 1,6-bisphosphate <=> D-Fructose 6-phosphate. D-Fructose 1,6-bisphosphate + H2O <=> D-Fructose 6-phosphate + Orthophosphate (R00762, EC 3.1.3.11). Catalysed by fructose-1,6-bisphosphatase III: FG051_05680, FG051_11540.
(7) D-Fructose 6-phosphate + D-Glyceraldehyde 3-phosphate <=> D-Erythrose 4-phosphate + D-Xylulose 5-phosphate. Reaction R01067. No gene is listed for this step.
(8) D-Erythrose 4-phosphate + Glycerone phosphate <=> Sedoheptulose 1,7-bisphosphate. Sedoheptulose 1,7-bisphosphate <=> Glycerone phosphate + D-Erythrose 4-phosphate (R01829, EC 4.1.2.13). Catalysed by fructose-bisphosphate aldolase, class II: fba.
(9) From the product of step 7: D-Erythrose 4-phosphate + D-Fructose 6-phosphate <=> Sedoheptulose 7-phosphate + D-Glyceraldehyde 3-phosphate. Reaction R08575. No gene is listed for this step.
(10) From the product of step 8: Sedoheptulose 1,7-bisphosphate <=> Sedoheptulose 7-phosphate. Reaction R01845. No gene is listed for this step.
(11) Sedoheptulose 7-phosphate + D-Glyceraldehyde 3-phosphate <=> D-Ribose 5-phosphate + D-Xylulose 5-phosphate. Reaction R01641. No gene is listed for this step.
(12) D-Ribose 5-phosphate <=> D-Ribulose 5-phosphate. Reaction R01056 (rpiA), as in step 5 of module M00004.
(13) From the product of step 11: D-Xylulose 5-phosphate <=> D-Ribulose 5-phosphate. Reaction R01529 (rpe), as in step 4 of module M00004.
(14) D-Ribulose 5-phosphate <=> D-Ribulose 1,5-bisphosphate. Reaction R01523. No gene is listed for this step.

[Methionine biosynthesis, aspartate => homoserine => methionine (module M00017, partly present)]
(1) L-Aspartate <=> 4-Phospho-L-aspartate. Reaction R00480 (FG051_03995, FG051_09830), as in step 1 of module M00018.
(2) 4-Phospho-L-aspartate <=> L-Aspartate 4-semialdehyde. Reaction R02291 (FG051_04030), as in step 2 of module M00018.
(3) L-Aspartate 4-semialdehyde <=> L-Homoserine. Reaction R01773 (FG051_09835), as in step 3 of module M00018. Alternatively: Reaction R01775 (FG051_09835), as in step 3 of module M00018.
(4) L-Homoserine <=> O-Succinyl-L-homoserine. Reaction R01777. No gene is listed for this step.
(5) O-Succinyl-L-homoserine <=> L-Cystathionine. Reaction R03260. No gene is listed for this step.
(6) From the product of step 3: L-Homoserine <=> O-Phospho-L-homoserine. Reaction R01771 (FG051_09845), as in step 4 of module M00018.
(7) O-Phospho-L-homoserine <=> L-Cystathionine. Reaction R13363. No gene is listed for this step.
(8) L-Cystathionine <=> L-Homocysteine. L-Cystathionine + H2O <=> L-Homocysteine + Ammonia + Pyruvate (R01286, EC 4.4.1.13). Catalysed by cysteine-S-conjugate beta-lyase: FG051_00520, FG051_04960; cysteine-S-conjugate beta-lyase: FG051_08200, FG051_11170, FG051_12305.
(9) L-Homocysteine <=> L-Methionine. 5-Methyltetrahydropteroyltri-L-glutamate + L-Homocysteine <=> Tetrahydropteroyltri-L-glutamate + L-Methionine (R04405, EC 2.1.1.14). Catalysed by 5-methyltetrahydropteroyltriglutamate--homocysteine methyltransferase: metE (FG051_01945).

[De novo pyrimidine biosynthesis, glutamine (+ PRPP) => UMP (module M00051, partly present)]
(1) L-Glutamine <=> Carbamoyl phosphate. 2 ATP + L-Glutamine + HCO3- + H2O <=> 2 ADP + Orthophosphate + L-Glutamate + Carbamoyl phosphate (R00575, EC 6.3.5.5). Catalysed by carbamoyl-phosphate synthase large subunit: carB (FG051_01030), FG051_06330; carbamoyl-phosphate synthase small subunit: FG051_01025, FG051_06325.
(2) Carbamoyl phosphate <=> N-Carbamoyl-L-aspartate. Carbamoyl phosphate + L-Aspartate <=> Orthophosphate + N-Carbamoyl-L-aspartate (R01397, EC 2.1.3.2). Catalysed by aspartate carbamoyltransferase catalytic subunit: FG051_07275.
(3) N-Carbamoyl-L-aspartate <=> (S)-Dihydroorotate. (S)-Dihydroorotate + H2O <=> N-Carbamoyl-L-aspartate (R01993, EC 3.5.2.3). Catalysed by dihydroorotase: FG051_07270, FG051_12080.
(4) (S)-Dihydroorotate <=> Orotate. (S)-Dihydroorotate + Quinone <=> Orotate + Hydroquinone (R01868, EC 1.3.5.2). Catalysed by dihydroorotate dehydrogenase: FG051_07255.
(5) Orotate + 5-Phospho-alpha-D-ribose 1-diphosphate <=> Orotidine 5'-phosphate. Orotidine 5'-phosphate + Diphosphate <=> Orotate + 5-Phospho-alpha-D-ribose 1-diphosphate (R01870, EC 2.4.2.10). Catalysed by orotate phosphoribosyltransferase: FG051_07260.
(6) Orotidine 5'-phosphate <=> UMP. Orotidine 5'-phosphate <=> UMP + CO2 (R00965, EC 4.1.1.23). Catalysed by orotidine-5'-phosphate decarboxylase: pyrF (FG051_07265).

[C5 isoprenoid biosynthesis, mevalonate pathway (module M00095, partly present)]
(1) Acetyl-CoA <=> Acetoacetyl-CoA. 2 Acetyl-CoA <=> CoA + Acetoacetyl-CoA (R00238, EC 2.3.1.9). Catalysed by acetyl-CoA C-acetyltransferase: FG051_02950.
(2) Acetoacetyl-CoA + Acetyl-CoA <=> (S)-3-Hydroxy-3-methylglutaryl-CoA. (S)-3-Hydroxy-3-methylglutaryl-CoA + CoA <=> Acetyl-CoA + H2O + Acetoacetyl-CoA (R01978, EC 2.3.3.10). Catalysed by hydroxymethylglutaryl-CoA synthase: FG051_02960.
(3) (S)-3-Hydroxy-3-methylglutaryl-CoA <=> (R)-Mevalonate. Reaction R02082. No gene is listed for this step.
(4) (R)-Mevalonate <=> (R)-5-Phosphomevalonate. ATP + (R)-Mevalonate <=> ADP + (R)-5-Phosphomevalonate (R02245, EC 2.7.1.36). Catalysed by mevalonate kinase: mvk (FG051_06220).
(5) (R)-5-Phosphomevalonate <=> (R)-5-Diphosphomevalonate. ATP + (R)-5-Phosphomevalonate <=> ADP + (R)-5-Diphosphomevalonate (R03245, EC 2.7.4.2). Catalysed by phosphomevalonate kinase: FG051_06210.
(6) (R)-5-Diphosphomevalonate <=> Isopentenyl diphosphate. ATP + (R)-5-Diphosphomevalonate <=> ADP + Orthophosphate + Isopentenyl diphosphate + CO2 (R01121, EC 4.1.1.33). Catalysed by diphosphomevalonate decarboxylase: mvaD (FG051_06215).
(7) Isopentenyl diphosphate <=> Dimethylallyl diphosphate (R01123, EC 5.3.3.2). Catalysed by isopentenyl-diphosphate Delta-isomerase: FG051_06205.

[Tryptophan biosynthesis, chorismate => tryptophan (module M00023, partly present)]
(1) Chorismate <=> Anthranilate. Reaction R00985 or R00986. No gene is listed for this step.
(2) Anthranilate <=> N-(5-Phospho-D-ribosyl)anthranilate. N-(5-Phospho-D-ribosyl)anthranilate + Diphosphate <=> Anthranilate + 5-Phospho-alpha-D-ribose 1-diphosphate (R01073, EC 2.4.2.18). Catalysed by anthranilate phosphoribosyltransferase: trpD (FG051_09960).
(3) N-(5-Phospho-D-ribosyl)anthranilate <=> 1-(2-Carboxyphenylamino)-1-deoxy-D-ribulose 5-phosphate (R03509, EC 5.3.1.24). Catalysed by phosphoribosylanthranilate isomerase: FG051_09950.
(4) 1-(2-Carboxyphenylamino)-1-deoxy-D-ribulose 5-phosphate <=> Indoleglycerol phosphate. 1-(2-Carboxyphenylamino)-1-deoxy-D-ribulose 5-phosphate <=> Indoleglycerol phosphate + CO2 + H2O (R03508, EC 4.1.1.48). Catalysed by indole-3-glycerol phosphate synthase: trpC (FG051_09955).
(5) Indoleglycerol phosphate <=> L-Tryptophan. L-Serine + Indoleglycerol phosphate <=> L-Tryptophan + D-Glyceraldehyde 3-phosphate + H2O (R02722, EC 4.2.1.20). Catalysed by tryptophan synthase alpha chain: FG051_09940; tryptophan synthase beta chain: trpB (FG051_09945).

[Guanine ribonucleotide biosynthesis, IMP => GDP,GTP (module M00050, partly present)]
(1) IMP <=> Xanthosine 5'-phosphate. IMP + NAD+ + H2O <=> Xanthosine 5'-phosphate + NADH + H+ (R01130, EC 1.1.1.205). Catalysed by IMP dehydrogenase: guaB (FG051_12315).
(2) Xanthosine 5'-phosphate <=> GMP. ATP + Xanthosine 5'-phosphate + Ammonia <=> AMP + Diphosphate + GMP (R01230, EC 6.3.5.2). Catalysed by GMP synthase (glutamine-hydrolysing): guaA (FG051_00750). Alternatively: ATP + Xanthosine 5'-phosphate + L-Glutamine + H2O <=> AMP + Diphosphate + GMP + L-Glutamate (R01231, EC 6.3.5.2). Catalysed by GMP synthase (glutamine-hydrolysing): guaA.
(3) GMP <=> GDP. ATP + GMP <=> ADP + GDP (R00332, EC 2.7.4.8). Catalysed by guanylate kinase: FG051_00240, FG051_04890.
(4) GDP <=> GTP. Reaction R00330. No gene is listed for this step.

[Deoxyribonucleotide biosynthesis, ADP/GDP/CDP/UDP => dATP/dGTP/dCTP/dUTP (module M00053, partly present)]
(1) ADP <=> dADP. dADP + Thioredoxin disulfide + H2O <=> Thioredoxin + ADP (R02017, EC 1.17.4.1). Catalysed by ribonucleoside-diphosphate reductase alpha chain: nrdE (FG051_00210); ribonucleoside-diphosphate reductase beta chain: nrdF (FG051_00205).
(2) dADP <=> dATP. Reaction R01137. No gene is listed for this step.
(3) New starting compound: GDP <=> dGDP. dGDP + Thioredoxin disulfide + H2O <=> GDP + Thioredoxin (R02019, EC 1.17.4.1). Catalysed by ribonucleoside-diphosphate reductase alpha chain: nrdE; ribonucleoside-diphosphate reductase beta chain: nrdF.
(4) dGDP <=> dGTP. Reaction R01857. No gene is listed for this step.
(5) New starting compound: CDP <=> dCDP. dCDP + Thioredoxin disulfide + H2O <=> Thioredoxin + CDP (R02024, EC 1.17.4.1). Catalysed by ribonucleoside-diphosphate reductase alpha chain: nrdE; ribonucleoside-diphosphate reductase beta chain: nrdF.
(6) dCDP <=> dCTP. Reaction R02326. No gene is listed for this step.
(7) New starting compound: UDP <=> dUDP. dUDP + Thioredoxin disulfide + H2O <=> Thioredoxin + UDP (R02018, EC 1.17.4.1). Catalysed by ribonucleoside-diphosphate reductase alpha chain: nrdE; ribonucleoside-diphosphate reductase beta chain: nrdF.
(8) dUDP <=> dUTP. Reaction R02331. No gene is listed for this step.

[Pyrimidine deoxyribonucleotide biosynthesis, UDP => dTTP (module M00938, partly present)]
(1) UDP <=> dUDP. Reaction R02018 (nrdE, nrdF), as in step 7 of module M00053.
(2) dUDP <=> dUTP. Reaction R02331. No gene is listed for this step.
(3) dUTP <=> dUMP. dUTP + H2O <=> dUMP + Diphosphate (R02100, EC 3.6.1.23). Catalysed by dUTP diphosphatase: FG051_09625.
(4) dUMP <=> dTMP. dUMP + 5,10-Methylenetetrahydrofolate <=> Dihydrofolate + dTMP (R02101, EC 2.1.1.45). Catalysed by thymidylate synthase: FG051_06670.
(5) dTMP <=> dTDP. ATP + dTMP <=> ADP + dTDP (R02094, EC 2.7.4.9). Catalysed by dTMP kinase: FG051_09500.
(6) dTDP <=> dTTP. Reaction R02093. No gene is listed for this step.

[Adenine ribonucleotide biosynthesis, IMP => ADP,ATP (module M00049, partly present)]
(1) IMP <=> N6-(1,2-Dicarboxyethyl)-AMP. GTP + IMP + L-Aspartate <=> GDP + Orthophosphate + N6-(1,2-Dicarboxyethyl)-AMP (R01135, EC 6.3.4.4). Catalysed by adenylosuccinate synthase: FG051_00075.
(2) N6-(1,2-Dicarboxyethyl)-AMP <=> AMP. N6-(1,2-Dicarboxyethyl)-AMP <=> Fumarate + AMP (R01083, EC 4.3.2.2). Catalysed by adenylosuccinate lyase: purB.
(3) AMP <=> ADP. ATP + AMP <=> 2 ADP (R00127, EC 2.7.4.3). Catalysed by adenylate kinase: FG051_10055.
(4) ADP <=> ATP. Reaction R00331. No gene is listed for this step.

[Pyrimidine ribonucleotide biosynthesis, UMP => UDP/UTP,CDP/CTP (module M00052, partly present)]
(1) UMP <=> UDP. ATP + UMP <=> ADP + UDP (R00158, EC 2.7.4.22). Catalysed by uridylate kinase: FG051_05170.
(2) UDP <=> UTP. Reaction R00156. No gene is listed for this step.
(3) UTP <=> CTP. ATP + UTP + Ammonia <=> ADP + Orthophosphate + CTP (R00571, EC 6.3.4.2). Catalysed by CTP synthase: FG051_10360. Alternatively: ATP + UTP + L-Glutamine + H2O <=> ADP + Orthophosphate + CTP + L-Glutamate (R00573, EC 6.3.4.2). Catalysed by CTP synthase: FG051_10360.
(4) CTP <=> CDP. Reaction R00570. No gene is listed for this step.

[Cysteine biosynthesis, methionine => cysteine (module M00609, partly present)]
(1) L-Methionine <=> S-Adenosyl-L-methionine. Orthophosphate + Diphosphate + S-Adenosyl-L-methionine <=> ATP + L-Methionine + H2O (R00177, EC 2.5.1.6). Catalysed by S-adenosylmethionine synthetase: FG051_04075.
(2) S-Adenosyl-L-methionine <=> S-Adenosyl-L-homocysteine. Reaction R10404. No gene is listed for this step.
(3) S-Adenosyl-L-homocysteine <=> S-Ribosyl-L-homocysteine. S-Adenosyl-L-homocysteine + H2O <=> S-Ribosyl-L-homocysteine + Adenine (R00194, EC 3.2.2.9). Catalysed by adenosylhomocysteine nucleosidase: FG051_07475.
(4) S-Ribosyl-L-homocysteine <=> L-Homocysteine. S-Ribosyl-L-homocysteine <=> (S)-4,5-Dihydroxypentane-2,3-dione + L-Homocysteine (R01291, EC 4.4.1.21). Catalysed by S-ribosylhomocysteine lyase: FG051_04945.
(5) L-Homocysteine <=> L-Cystathionine. Reaction R10305. No gene is listed for this step.
(6) L-Cystathionine <=> L-Cysteine. Reaction R01001. No gene is listed for this step.

[Serine biosynthesis, glycerate-3P => serine (module M00020, partly present)]
(1) 3-Phospho-D-glycerate <=> 3-Phosphonooxypyruvate. 3-Phospho-D-glycerate + NAD+ <=> 3-Phosphonooxypyruvate + NADH + H+ (R01513, EC 1.1.1.95). Catalysed by D-3-phosphoglycerate dehydrogenase / 2-oxoglutarate reductase: FG051_05070.
(2) 3-Phosphonooxypyruvate <=> O-Phospho-L-serine. O-Phospho-L-serine + 2-Oxoglutarate <=> 3-Phosphonooxypyruvate + L-Glutamate (R04173, EC 2.6.1.52). Catalysed by phosphoserine aminotransferase: serC (FG051_05065).
(3) O-Phospho-L-serine <=> L-Serine. Reaction R00582. No gene is listed for this step.

[Further reactions]
- Acetoacetyl-[acp] <=> (3R)-3-Hydroxybutanoyl-[acyl-carrier protein]. (3R)-3-Hydroxybutanoyl-[acyl-carrier protein] + NADP+ <=> Acetoacetyl-[acp] + NADPH + H+ (R04533, EC 1.1.1.100). Catalysed by 3-oxoacyl-[acyl-carrier protein] reductase: FG051_03580.
- 3-Oxohexanoyl-[acp] <=> (3R)-3-Hydroxyhexanoyl-[acyl-carrier protein]. (3R)-3-Hydroxyhexanoyl-[acyl-carrier protein] + NADP+ <=> 3-Oxohexanoyl-[acp] + NADPH + H+ (R04953, EC 1.1.1.100). Catalysed by 3-oxoacyl-[acyl-carrier protein] reductase: FG051_03580.
- 3-Oxooctanoyl-[acp] <=> (3R)-3-Hydroxyoctanoyl-[acyl-carrier protein]. (3R)-3-Hydroxyoctanoyl-[acyl-carrier protein] + NADP+ <=> 3-Oxooctanoyl-[acp] + NADPH + H+ (R04536, EC 1.1.1.100). Catalysed by 3-oxoacyl-[acyl-carrier protein] reductase: FG051_03580.
- 3-Oxodecanoyl-[acp] <=> (3R)-3-Hydroxydecanoyl-[acyl-carrier protein]. (3R)-3-Hydroxydecanoyl-[acyl-carrier protein] + NADP+ <=> 3-Oxodecanoyl-[acp] + NADPH (R04534, EC 1.1.1.100). Catalysed by 3-oxoacyl-[acyl-carrier protein] reductase: FG051_03580.
- 3-Oxododecanoyl-[acp] <=> (3R)-3-Hydroxydodecanoyl-[acyl-carrier protein]. (3R)-3-Hydroxydodecanoyl-[acyl-carrier protein] + NADP+ <=> 3-Oxododecanoyl-[acp] + NADPH + H+ (R04964, EC 1.1.1.100). Catalysed by 3-oxoacyl-[acyl-carrier protein] reductase: FG051_03580.
- 3-Oxotetradecanoyl-[acp] <=> (3R)-3-Hydroxytetradecanoyl-[acyl-carrier protein]. (3R)-3-Hydroxytetradecanoyl-[acyl-carrier protein] + NADP+ <=> 3-Oxotetradecanoyl-[acp] + NADPH + H+ (R04566, EC 1.1.1.100). Catalysed by 3-oxoacyl-[acyl-carrier protein] reductase: FG051_03580.
- 3-Oxohexadecanoyl-[acp] <=> (3R)-3-Hydroxypalmitoyl-[acyl-carrier protein]. (3R)-3-Hydroxypalmitoyl-[acyl-carrier protein] + NADP+ <=> 3-Oxohexadecanoyl-[acp] + NADPH + H+ (R04543, EC 1.1.1.100). Catalysed by 3-oxoacyl-[acyl-carrier protein] reductase: FG051_03580.
- Hexanoyl-CoA <=> trans-Hex-2-enoyl-CoA. Hexanoyl-CoA + FAD <=> trans-Hex-2-enoyl-CoA + FADH2 (R04751, EC 1.3.8.1). Catalysed by butyryl-CoA dehydrogenase: FG051_10685.
- 3-Oxohexanoyl-CoA <=> Butanoyl-CoA + Acetyl-CoA. Acetyl-CoA + Butanoyl-CoA <=> CoA + 3-Oxohexanoyl-CoA (R01177, EC 2.3.1.9). Catalysed by acetyl-CoA C-acetyltransferase: FG051_02950.
- Butanoyl-CoA <=> Crotonoyl-CoA. Butanoyl-CoA + FAD <=> FADH2 + Crotonoyl-CoA (R01175, EC 1.3.8.1). Catalysed by butyryl-CoA dehydrogenase: FG051_10685.
- Acetyl-CoA <=> Malonyl-CoA. ATP + Acetyl-CoA + HCO3- <=> ADP + Orthophosphate + Malonyl-CoA (R00742, EC 6.4.1.2). Catalysed by acetyl-CoA carboxylase, biotin carboxylase subunit: FG051_09920; acetyl-CoA carboxylase biotin carboxyl carrier protein: FG051_09925.
- Fumarate <=> (S)-Malate. (S)-Malate <=> Fumarate + H2O (R01082, EC 4.2.1.2). Catalysed by fumarate hydratase, class II: FG051_09880.
- 2-Hydroxymuconate <=> gamma-Oxalocrotonate (R03966, EC 5.3.2.6). Catalysed by 4-oxalocrotonate tautomerase: FG051_06170.
- Acetaldehyde <=> Acetyl-CoA. Acetaldehyde + CoA + NAD+ <=> Acetyl-CoA + NADH + H+ (R00228, EC 1.2.1.10). Catalysed by acetaldehyde dehydrogenase / alcohol dehydrogenase: adhE (FG051_08780).
- 2-Hydroxy-5-methyl-cis,cis-muconate <=> 2-Oxo-5-methyl-cis-muconate (R05389, EC 5.3.2.6). Catalysed by 4-oxalocrotonate tautomerase: FG051_06170.
- Pyruvate <=> Phosphoenolpyruvate. ATP + Pyruvate + H2O <=> AMP + Phosphoenolpyruvate + Orthophosphate (R00199, EC 2.7.9.2). Catalysed by pyruvate, water dikinase: ppsA (FG051_06375).
- 2-Oxoglutarate <=> L-Glutamate. L-Glutamate + NADP+ + H2O <=> 2-Oxoglutarate + Ammonia + NADPH + H+ (R00248, EC 1.4.1.4). Catalysed by glutamate dehydrogenase (NADP+): FG051_08740.
- Dihydropteroate <=> Dihydrofolate. ATP + Dihydropteroate + L-Glutamate <=> ADP + Orthophosphate + Dihydrofolate (R02237, EC 6.3.2.12, 6.3.2.17). Catalysed by dihydrofolate synthase / folylpolyglutamate synthase: FG051_07610.
- Dihydrofolate <=> Tetrahydrofolate. Tetrahydrofolate + NAD+ <=> Dihydrofolate + NADH + H+ (R00936, EC 1.5.1.3). Catalysed by dihydrofolate reductase: FG051_06665.
- Dihydrofolate <=> Tetrahydrofolate. Tetrahydrofolate + NADP+ <=> Dihydrofolate + NADPH + H+ (R00939, EC 1.5.1.3). Catalysed by dihydrofolate reductase: FG051_06665.
- 5'-Methylthioadenosine <=> 5-Methylthio-D-ribose. 5'-Methylthioadenosine + H2O <=> Adenine + 5-Methylthio-D-ribose (R01401, EC 3.2.2.9). Catalysed by adenosylhomocysteine nucleosidase: FG051_07475.
- Pyruvate <=> (S)-2-Acetolactate. (S)-2-Acetolactate + CO2 <=> 2 Pyruvate (R00226, EC 2.2.1.6). Catalysed by acetolactate synthase I/II/III large subunit: alsS (FG051_02055).
- 3-Methyl-2-oxobutanoic acid <=> L-Valine. L-Valine + 2-Oxoglutarate <=> 3-Methyl-2-oxobutanoic acid + L-Glutamate (R01214, EC 2.6.1.42). Catalysed by branched-chain amino acid aminotransferase: FG051_02985.
- 2-Oxobutanoate <=> (S)-2-Aceto-2-hydroxybutanoate. Pyruvate + 2-Oxobutanoate <=> (S)-2-Aceto-2-hydroxybutanoate + CO2 (R08648, EC 2.2.1.6). Catalysed by acetolactate synthase I/II/III large subunit: alsS.
- (S)-3-Methyl-2-oxopentanoic acid <=> L-Isoleucine. L-Isoleucine + 2-Oxoglutarate <=> (S)-3-Methyl-2-oxopentanoic acid + L-Glutamate (R02199, EC 2.6.1.42). Catalysed by branched-chain amino acid aminotransferase: FG051_02985.
- 5-Oxopentanoate <=> Glutarate. 5-Oxopentanoate + NAD+ + H2O <=> Glutarate + NADH + H+ (R02401, EC 1.2.1.20). Catalysed by succinate-semialdehyde dehydrogenase / glutarate-semialdehyde dehydrogenase: FG051_12295.
- 2-Succinylbenzoate <=> 2-Succinylbenzoyl-CoA. ATP + 2-Succinylbenzoate + CoA <=> AMP + Diphosphate + 2-Succinylbenzoyl-CoA (R04030, EC 6.2.1.26). Catalysed by o-succinylbenzoate---CoA ligase: FG051_01655.
- 1,4-Dihydroxy-2-naphthoyl-CoA <=> 1,4-Dihydroxy-2-naphthoate. 1,4-Dihydroxy-2-naphthoyl-CoA + H2O <=> 1,4-Dihydroxy-2-naphthoate + CoA (R07262, EC 3.1.2.28). Catalysed by 1,4-dihydroxy-2-naphthoyl-CoA hydrolase: FG051_01660.
- D-Glycerate <=> 2-Phospho-D-glycerate. D-Glycerate + ATP <=> 2-Phospho-D-glycerate + ADP (R08572, EC 2.7.1.165). Catalysed by glycerate 2-kinase: FG051_01450, FG051_07050.
- L-Glutamate <=> L-Glutamyl-tRNA(Glu). tRNA(Glu) + L-Glutamate + ATP <=> L-Glutamyl-tRNA(Glu) + Diphosphate + AMP (R05578, EC 6.1.1.24). Catalysed by nondiscriminating glutamyl-tRNA synthetase: FG051_09610.
- Protoporphyrin <=> Heme. Protoporphyrin + Fe2+ <=> Heme + 2 H+ (R00310, EC 4.98.1.1). Catalysed by protoporphyrin/coproporphyrin ferrochelatase: FG051_01120.
- 2-Phosphoglycolate <=> Glycolate. 2-Phosphoglycolate + H2O <=> Glycolate + Orthophosphate (R01334, EC 3.1.3.18). Catalysed by phosphoglycolate phosphatase: FG051_10620, FG051_10975.
- Glycine <=> Ammonia. Glycine + Tetrahydrofolate + NAD+ <=> 5,10-Methylenetetrahydrofolate + Ammonia + CO2 + NADH + H+ (R01221, EC 1.4.1.27). Catalysed by dihydrolipoyl dehydrogenase: lpdA (FG051_07400).
- 3-Ketoglutaryl-[acp] methyl ester <=> 3-Hydroxyglutaryl-[acp] methyl ester. 3-Ketoglutaryl-[acp] methyl ester + NADPH + H+ <=> 3-Hydroxyglutaryl-[acp] methyl ester + NADP+ (R10116, EC 1.1.1.100). Catalysed by 3-oxoacyl-[acyl-carrier protein] reductase: FG051_03580.
- 3-Ketopimeloyl-[acp] methyl ester <=> 3-Hydroxypimeloyl-[acp] methyl ester. 3-Ketopimeloyl-[acp] methyl ester + NADPH + H+ <=> 3-Hydroxypimeloyl-[acp] methyl ester + NADP+ (R10120, EC 1.1.1.100). Catalysed by 3-oxoacyl-[acyl-carrier protein] reductase: FG051_03580.
- Adenylyl-[sulfur-carrier protein] <=> Thiocarboxy-[sulfur-carrier protein]. [Enzyme]-S-sulfanylcysteine + Adenylyl-[sulfur-carrier protein] + Reduced acceptor <=> AMP + Thiocarboxy-[sulfur-carrier protein] + [Enzyme]-cysteine + Acceptor (R07461, EC 2.8.1.4). Catalysed by tRNA uracil 4-sulfurtransferase: thiI (FG051_07620).
- 4-Amino-2-methyl-5-(phosphooxymethyl)pyrimidine <=> 4-Amino-5-hydroxymethyl-2-methylpyrimidine diphosphate. ATP + 4-Amino-2-methyl-5-(phosphooxymethyl)pyrimidine <=> ADP + 4-Amino-5-hydroxymethyl-2-methylpyrimidine diphosphate (R04509, EC 2.7.4.7). Catalysed by hydroxymethylpyrimidine/phosphomethylpyrimidine kinase: thiD (FG051_11800), thiD (FG051_12505).
- 1,4-Dihydroxy-2-naphthoate + all-trans-Polyprenyl diphosphate <=> Demethylmenaquinol. all-trans-Polyprenyl diphosphate + 1,4-Dihydroxy-2-naphthoate <=> Demethylmenaquinol + Diphosphate + CO2 (R10757, EC 2.5.1.74). Catalysed by 1,4-dihydroxy-2-naphthoate polyprenyltransferase: FG051_04460, FG051_12545.
- Demethylmenaquinol <=> Menaquinol. Demethylmenaquinol + S-Adenosyl-L-methionine <=> Menaquinol + S-Adenosyl-L-homocysteine (R09736, EC 2.1.1.163). Catalysed by demethylmenaquinone methyltransferase / 2-methoxy-6-polyprenyl-1,4-benzoquinol methylase: ubiE (FG051_11515).
- 2-Methoxy-6-all-trans-polyprenyl-1,4-benzoquinol <=> 5-Methoxy-2-methyl-3-(all-trans-polyprenyl)benzene-1,4-diol. S-Adenosyl-L-methionine + 2-Methoxy-6-all-trans-polyprenyl-1,4-benzoquinol <=> S-Adenosyl-L-homocysteine + 5-Methoxy-2-methyl-3-(all-trans-polyprenyl)benzene-1,4-diol (R09737, EC 2.1.1.201). Catalysed by demethylmenaquinone methyltransferase / 2-methoxy-6-polyprenyl-1,4-benzoquinol methylase: ubiE.
- Cob(II)yrinate a,c diamide <=> Adenosyl cobyrinate a,c diamide. 2 ATP + 2 Cob(II)yrinate a,c diamide + [Reduced NADPH---hemoprotein reductase] <=> 2 Triphosphate + 2 Adenosyl cobyrinate a,c diamide + [Oxidized NADPH---hemoprotein reductase] (R12184, EC 2.5.1.17). Catalysed by cob(I)alamin adenosyltransferase: FG051_08425.
- 4-Methylbenzyl alcohol <=> p-Tolualdehyde. 4-Methylbenzyl alcohol + NAD+ <=> p-Tolualdehyde + NADH + H+ (R05282, EC 1.1.1.90). Catalysed by aryl-alcohol dehydrogenase: FG051_06790.
- 2-Methylbenzyl alcohol <=> 2-Methylbenzaldehyde. 2-Methylbenzyl alcohol + NAD+ <=> 2-Methylbenzaldehyde + NADH + H+ (R05348, EC 1.1.1.90). Catalysed by aryl-alcohol dehydrogenase: FG051_06790.
- 3-Methylbenzyl alcohol <=> 3-Methylbenzaldehyde. 3-Methylbenzyl alcohol + NAD+ <=> 3-Methylbenzaldehyde + NADH + H+ (R05347, EC 1.1.1.90). Catalysed by aryl-alcohol dehydrogenase: FG051_06790.
- Coproporphyrin III <=> Fe-coproporphyrin III. Fe-coproporphyrin III + 2 H+ <=> Coproporphyrin III + Fe2+ (R11329, EC 4.99.1.9). Catalysed by protoporphyrin/coproporphyrin ferrochelatase: FG051_01120.
- Nicotinate D-ribonucleotide <=> Deamino-NAD+. ATP + Nicotinate D-ribonucleotide <=> Diphosphate + Deamino-NAD+ (R03005, EC 2.7.7.18). Catalysed by nicotinate-nucleotide adenylyltransferase: FG051_04650, FG051_08195.
- Deamino-NAD+ <=> NAD+. ATP + Deamino-NAD+ + Ammonia <=> AMP + Diphosphate + NAD+ (R00189, EC 6.3.1.5). Catalysed by NAD+ synthase: nadE (FG051_02645).
- L-Leucine <=> 4-Methyl-2-oxopentanoate. L-Leucine + 2-Oxoglutarate <=> 4-Methyl-2-oxopentanoate + L-Glutamate (R01090, EC 2.6.1.42). Catalysed by branched-chain amino acid aminotransferase: FG051_02985.
- Enzyme N6-(dihydrolipoyl)lysine <=> Enzyme N6-(lipoyl)lysine. Enzyme N6-(dihydrolipoyl)lysine + NAD+ <=> Enzyme N6-(lipoyl)lysine + NADH + H+ (R07618, EC 1.8.1.4). Catalysed by dihydrolipoyl dehydrogenase: lpdA.
- D-Fructose 6-phosphate <=> D-Mannose 6-phosphate. D-Mannose 6-phosphate <=> D-Fructose 6-phosphate (R00772, EC 5.3.1.8). Catalysed by mannose-6-phosphate isomerase: manA (FG051_09400).
- D-Glyceraldehyde 3-phosphate + Pyruvate <=> 1-Deoxy-D-xylulose 5-phosphate. Pyruvate + D-Glyceraldehyde 3-phosphate <=> 1-Deoxy-D-xylulose 5-phosphate + CO2 (R05636, EC 2.2.1.7). Catalysed by 1-deoxy-D-xylulose-5-phosphate synthase: FG051_12635.
- Anthraniloyl-CoA <=> 2-Methylquinolin-4-ol. Anthraniloyl-CoA + 2 Malonyl-CoA <=> 2-Methylquinolin-4-ol + 3 CO2 + 3 CoA (R12049, EC 2.3.1.-). Catalysed by acyl carrier protein: acpP (FG051_04995).
- Indoleglycerol phosphate <=> Indole. Indoleglycerol phosphate <=> Indole + D-Glyceraldehyde 3-phosphate (R02340, EC 4.2.1.20). Catalysed by tryptophan synthase alpha chain: FG051_09940; tryptophan synthase beta chain: trpB.
- 2-Dehydropantoate <=> (R)-Pantoate. (R)-Pantoate + NADP+ <=> 2-Dehydropantoate + NADPH + H+ (R02472, EC 1.1.1.169). Catalysed by 2-dehydropantoate 2-reductase: FG051_11580.
- Nitric oxide <=> Nitrous oxide. 2 Nitric oxide + 2 Ferrocytochrome c + 2 H+ <=> Nitrous oxide + 2 Ferricytochrome c + H2O (R00294, EC 1.7.2.5). Catalysed by nitric oxide reductase subunit B: FG051_05695.
- 7,8-Dihydroneopterin 3'-triphosphate <=> 6-Carboxy-5,6,7,8-tetrahydropterin. 7,8-Dihydroneopterin 3'-triphosphate + H2O <=> 6-Carboxy-5,6,7,8-tetrahydropterin + Acetaldehyde + Triphosphate (R09959, EC 4.1.2.50). Catalysed by 6-pyruvoyltetrahydropterin/6-carboxytetrahydropterin synthase: FG051_01890.
- Shikimate 3-phosphate <=> 5-O-(1-Carboxyvinyl)-3-phosphoshikimate. Phosphoenolpyruvate + Shikimate 3-phosphate <=> Orthophosphate + 5-O-(1-Carboxyvinyl)-3-phosphoshikimate (R03460, EC 2.5.1.19). Catalysed by 3-phosphoshikimate 1-carboxyvinyltransferase: aroA (FG051_07220).
- 5,10-Methylenetetrahydrofolate <=> 5-Methyltetrahydrofolate. 5-Methyltetrahydrofolate + NAD+ <=> 5,10-Methylenetetrahydrofolate + NADH + H+ (R07168, EC 1.5.1.54). Catalysed by methylenetetrahydrofolate reductase (NADH): metF (FG051_01940).
